AGORA2 Escherichia coli KTE229, a genome-scale metabolic model of Escherichia coli KTE229: subsystems with one or two reactions

Toluene degradation
1. (3S)-3-Hydroxyacyl-CoA:NAD+ oxidoreductase
   (Hydroxymethylphenyl)succinyl-CoA + NAD+ <-> Benzoylsuccinyl-CoA + H+ + NADH  (cytosol)
   Genes: A17W_RS10220 or A17W_RS18595
2. 4-Carboxymethyl-4-methylbut-2-en-1,4-olide methylmutase
   4-Methylmuconolactone <-> 3-Methylmuconolactone  (cytosol)
   Genes: WP_001298348.1

Carbon fixation pathways in prokaryotes
1. 3-Hydroxypropionyl-CoA hydro-lyase
   3-hydroxypropanoyl-CoA(4-) <-> H2O + acryloyl-CoA(4-)  (cytosol)
   Genes: (A17W_RS10220 or A17W_RS18595 or WP_001059070.1) or (WP_001069461.1 or A17W_RS21465)

Glycine, serine and threonine metabolism
1. 2-Aminobut-2-enoate aminohydrolase (spontaneous)
   2-Aminobut-2-enoate + H2O <-> 2-Oxobutanoate + Ammonium  (cytosol)
   Genes: A17W_RS21140

Ether lipid metabolism
1. Acyl-CoA:1-O-alk-1-enyl-glycero-3-phosphocholine 2-O-acyltransferase
   Acyl coenzyme A + 1-Alkenylglycerophosphocholine <-> Choline plasmalogen + CoA + H+  (cytosol)
   Genes: WP_001213847.1

Atrazine degradation
1. biuret amidohydrolase
   Biuret + H2O <-> Allophanate + Ammonium  (cytosol)
   Genes: WP_000114984.1 or A17W_RS13095
2. Biuret amidohydrolase
   Biuret + H2O + H+ <-> CO2 + Ammonium + Urea  (cytosol)
   Genes: A17W_RS13095 or WP_000114984.1

Transport, extracellular
1. Benzamide diffusion extracellular to periplasm
   Benzamide [extracellular space] <-> Benzamide [periplasm]

C5-branched dibasic acid metabolism
1. (3S)-citryl-CoA oxaloacetate-lyase (acetyl-CoA-forming)
   (3S)-Citryl-CoA <-> Acetyl-CoA + H+ + Oxaloacetate  (cytosol)
   Genes: A17W_RS01695 or WP_000478684.1

Oxidative phosphorylation
1. Cytochrome c peroxidase, EC 1.11.1.5
   2 Ferrocytochrome C + Hydrogen peroxide + 2 H+ -> 2 Ferricytochrome c + 2 H2O  (cytosol)
   Genes: WP_000784839.1
2. Inorganic Diphosphatase, EC 3.6.1.1
   H2O + Diphosphate -> H+ + 2 phosphate  (cytosol)
   Genes: WP_000055072.1 or A17W_RS07830

Biosynthesis of siderophore group nonribosomal peptides
1. isochorismatase, EC 3.3.2.1
   H2O + Isochorismate -> 2,3-Dihydro-2,3-dihydroxybenzoate + Pyruvate  (cytosol)
   Genes: A17W_RS04155 or A17W_RS10330
2. 2,3-dihydro-2,3-dihydroxybenzoate dehydrogenase, EC 1.3.1.28
   2,3-Dihydro-2,3-dihydroxybenzoate + NAD+ <-> 2,3-Dihydroxybenzoate + H+ + NADH  (cytosol)
   Genes: A17W_RS04150

Nicotine degradation
1. 2,3-Dimethylmalate pyruvate-lyase
   2,3-Dimethylmalate <-> Propionate + Pyruvate  (cytosol)
   Genes: WP_000639996.1

Diterpenoid biosynthesis
1. (Gibberellin-9),2-oxoglutarate:oxygen oxidoreductase (3beta-hydroxylating)
   2-Oxoglutarate + Gibberellin A9 + O2 <-> CO2 + Gibberellin A4 + Succinate  (cytosol)
   Genes: WP_000004062.1
2. (Gibberellin-20),2-oxoglutarate:oxygen oxidoreductase (3beta-hydroxylating)
   2-Oxoglutarate + Gibberellin 20 + O2 -> CO2 + Gibberellin 1 + Succinate  (cytosol)
   Genes: WP_000004062.1

Heparan sulfate degradation
1. B-galactosidase (Lactulose)
   H2O + Lactulose -> D-Fructose + D-Galactose  (cytosol)
   Genes: 1181775.3.2083_12.peg or 1181775.3.3973_12.peg

tRNA Charging
1. glutamyl-tRNA reductase, EC 1.2.1.70
   L-Glutamyl-tRNA(Glu) + H+ + NADPH -> L-Glutamate 1-semialdehyde + NADP+ + tRNA (Glu)  (cytosol)
   Genes: A17W_RS00915 or WP_001350855.1
2. Glutamyl-tRNA synthetase, EC 6.1.1.17
   ATP + L-glutamate + tRNA (Glu) -> AMP + L-Glutamyl-tRNA(Glu) + Diphosphate  (cytosol)
   Genes: A17W_RS18100

Glycosphingolipid metabolism
1. Beta-Galactosidase, EC 3.2.1.23
   gibberellin A1(1-) + H2O -> GA2 + D-Galactose  (cytosol)
   Genes: A17W_RS05160 or WP_000177872.1

Arachidonic acid metabolism
1. Glutathione Peroxidase, EC 1.11.1.9
   5(S)-HPETE(1-) + 2 Reduced glutathione -> 5(S)-HETE + Oxidized glutathione + H2O  (cytosol)
   Genes: WP_001154199.1 or A17W_RS22105

Bile acid synthesis
1. Propanoyl Coenzyme A C-Acyltransferase cytosolic
   3a,7a-Dihydroxy-5b-24-oxocholestanoyl-CoA + CoA -> chenodeoxycholoyl coenzyme a + Propanoyl-CoA  (cytosol)
   Genes: WP_001350624.1 or A17W_RS05170
2. Alcohol Dehydrogenase Bile Acid Biosynthesis
   NAD+ + 5beta-cholestane-3alpha,7alpha,26-triol <-> H+ + NADH + 3alpha,7alpha-dihydroxy-5beta-cholestan-26-al  (cytosol)
   Genes: A17W_RS23035 or WP_000645197.1 or WP_001468551.1 or A17W_RS05225 or WP_000135343.1 or A17W_RS11535 or WP_001058819.1 or A17W_RS07655 or A17W_RS00770 or A17W_RS03790 or A17W_RS10090 or WP_000234743.1

Histone phosphorylation
1. [Protein]-L-serine epimerase
   Protein serine <-> [Protein]-D-serine  (cytosol)
   Genes: WP_000201829.1 or A17W_RS09610
2. ATP:protein-L-histidine N(pi)-phosphotransferase
   ATP + Protein histidine -> ADP + H+ + Protein N-pros-phosphohistidine  (cytosol)
   Genes: A17W_RS13880 or A17W_RS18810 or WP_000095707.1 or A17W_RS08460

Limonene and pinene degradation
1. cis-2-Methyl-5-isopropylhexa-2,5-dienal dehydrogenase
   cis-2-Methyl-5-isopropylhexa-2,5-dienal + H2O + NAD+ <-> cis-2-Methyl-5-isopropylhexa-2,5-dienoic acid + 2 H+ + NADH  (cytosol)
   Genes: WP_001289178.1 or A17W_RS12345 or WP_000799949.1
2. trans-2-Methyl-5-isopropylhexa-2,5-dienal dehydrogenase
   H2O + NAD+ + trans-2-Methyl-5-isopropylhexa-2,5-dienal <-> 2 H+ + NADH + trans-2-Methyl-5-isopropylhexa-2,5-dienoic acid  (cytosol)
   Genes: WP_001289178.1 or WP_000799949.1 or A17W_RS12345

Naphthalene degradation
1. Spore photoproduct lyase (EC 4.1.99.-)
   2-Methylnaphthalene + Fumarate -> Naphthyl-2-methyl-succinic acid  (cytosol)
   Genes: WP_001076989.1
2. Acetyl-CoA:acetoacetyl-CoA transferase, alpha subunit (EC 2.8.3.8), EC 2.8.3.-
   Naphthyl-2-methyl-succinic acid + Succinyl-CoA <-> Naphthyl-2-methyl-succinyl-CoA + Succinate  (cytosol)
   Genes: (A17W_RS19165 or A17W_RS22185 or A17W_RS09145) and (A17W_RS19160 or A17W_RS09145 or A17W_RS22185)

D-Arginine and D-ornithine metabolism
1. Ornithine racemase
   Ornithine <-> D-ornithinium(1+)  (cytosol)
   Genes: A17W_RS10220 or A17W_RS18595

Cyanoamino acid metabolism
1. (Z)-phenylacetaldehyde-oxime hydro-lyase
   (Z)-Phenylacetaldehyde oxime <-> Benzyl cyanide + H2O  (cytosol)
   Genes: A17W_RS09130 or A17W_RS01035 or WP_000197868.1

CoA catabolism
1. (R)-Pantetheine Amidohydrolase, EC 3.5.1.92
   H2O + pantetheine -> cysteaminium + (R)-Pantothenate  (cytosol)
   Genes: A17W_RS21955 or WP_000368521.1
2. ATP:Pantothenate 4-Phosphotransferase, EC 2.7.1.33
   N-[(R)-pantothenoyl]-L-cysteinate + ATP <-> N-((R)-4-Phosphopantothenoyl)-L-cysteine + ADP + H+  (cytosol)
   Genes: A17W_RS09570

Lipoate metabolism
1. RE1944, EC 2.3.1.65
   ATP + Lipoate <-> lipoyl-AMP(1-) + Diphosphate  (cytosol)
   Genes: A17W_RS06955

Phosphatidylinositol phosphate metabolism
1. RE3270C
   H2O + 1-phosphatidyl-1D-myo-inositol 3-phosphate(3-) <-> 1-phosphatidyl-1D-myo-inositol(1-) + phosphate  (cytosol)
   Genes: WP_000106823.1

Isoquinoline alkaloid biosynthesis
1. (R)-reticuline:NADP+ oxidoreductase
   1,2-Dehydroreticulinium + NADPH <-> NADP+ + (R)-Reticuline  (cytosol)
   Genes: A17W_RS11945
2. S-Adenosyl-L-methionine:unsaturated-phospholipid methyltransferase
   S-Adenosyl-L-methionine + Phospholipid olefinic fatty acid <-> S-Adenosyl-L-homocysteine + H+ + Phospholipid methylene fatty acid  (cytosol)
   Genes: A17W_RS10275

Carbon fixation in photosynthetic organisms
1. Sedoheptulose 1,7-bisphosphate 1-phosphohydrolase
   H2O + Sedoheptulose 1,7-bisphosphate -> phosphate + Sedoheptulose 7-phosphate  (cytosol)
   Genes: A17W_RS20360